# Cardiolipin Biosynthesis CL(20:5(5Z,8Z,11Z,14Z,17Z)/20:2(11Z,14Z)/16:1(9Z)/16:0) (PW335864)

Organism: Mus musculus
Category: Metabolic
Propagated by homology from PW248958

## Description
Cardiolipin (CL) is an important component of the inner mitochondrial membrane where it constitutes about 20% of the total lipid composition. It is essential for the optimal function of numerous enzymes that are involved in mitochondrial energy metabolism (Wikipedia). Cardiolipin biosynthesis occurs mainly in the mitochondria, but there also exists an alternative synthesis route for CDP-diacylglycerol that takes place in the endoplasmic reticulum. This second route may supplement this pathway. All membrane-localized enzymes are coloured dark green in the image. First, dihydroxyacetone phosphate (or glycerone phosphate) from glycolysis is used by the cytosolic enzyme glycerol-3-phosphate dehydrogenase [NAD(+)] to synthesize sn-glycerol 3-phosphate. Second, the mitochondrial outer membrane enzyme glycerol-3-phosphate acyltransferase esterifies an acyl-group to the sn-1 position of sn-glycerol 3-phosphate to form 1-acyl-sn-glycerol 3-phosphate (lysophosphatidic acid or LPA). Third, the enzyme 1-acyl-sn-glycerol-3-phosphate acyltransferase converts LPA into phosphatidic acid (PA or 1,2-diacyl-sn-glycerol 3-phosphate) by esterifying an acyl-group to the sn-2 position of the glycerol backbone. PA is then transferred to the inner mitochondrial membrane to continue cardiolipin synthesis. Fourth, magnesium-dependent phosphatidate cytidylyltransferase catalyzes the conversion of PA into CDP-diacylglycerol. Fifth, CDP-diacylglycerol--glycerol-3-phosphate 3-phosphatidyltransferase synthesizes phosphatidylglycerophosphate (PGP). Sixth, phosphatidylglycerophosphatase and protein-tyrosine phosphatase dephosphorylates PGP to form phosphatidylglycerol (PG). Last, cardiolipin synthase catalyzes the synthesis of cardiolipin by transferring a phosphatidyl group from a second CDP-diacylglycerol to PG. It requires a divalent metal cation cofactor.

## Proteins
Glycerol-3-phosphate dehydrogenase [NAD(+)], cytoplasmic (Gpd1, P13707); Glycerol-3-phosphate dehydrogenase [NAD(+)], cytoplasmic (Gpd1, Q5DTS5); 1-Acyl-sn-glycerol-3-phosphate acyltransferase epsilon (Agpat5, Q9D1E8); 1-acyl-sn-glycerol-3-phosphate acyltransferase epsilon (Agpat5, Q8CGN6); Phosphatidate cytidylyltransferase 2 (Cds2, Q99L43); Phosphatidate cytidylyltransferase 2 (Cds2, Q6NSU1); CDP-diacylglycerol--glycerol-3-phosphate 3-phosphatidyltransferase, mitochondrial (Pgs1, Q8BHF7); CDP-diacylglycerol--glycerol-3-phosphate 3-phosphatidyltransferase, mitochondrial (Pgs1, Q8R4R7); Phosphatidylglycerophosphatase and protein-tyrosine phosphatase 1 (Ptpmt1, Q66GT5); Phosphatidylglycerophosphatase and protein-tyrosine phosphatase 1 (Ptpmt1, Q9D622); Glycerol-3-phosphate acyltransferase; Cardiolipin synthase

## Genes in the diagram
Gpam, Crls1

## Metabolites
CDP-DG(16:1(9Z)/16:0); Coenzyme A; Cytidine monophosphate; Cytidine triphosphate; Dihydroxyacetone phosphate; Eicosadienoyl-CoA; Eicosapentaenoyl-CoA; Glycerol 3-phosphate; Hydrogen Ion; LysoPA(20:5(5Z,8Z,11Z,14Z,17Z)/0:0); NAD; NADH; PA(20:5(5Z,8Z,11Z,14Z,17Z)/20:2(11Z,14Z)); PG(16:0/16:0); Phosphate; Pyrophosphate; Water

## Reactions among these elements
1. Dihydroxyacetone phosphate + NADH => Glycerol 3-phosphate + NAD; catalysed by Glycerol-3-phosphate dehydrogenase [NAD(+)], cytoplasmic (Gpd1)
2. Eicosapentaenoyl-CoA + Glycerol 3-phosphate => Coenzyme A + LysoPA(20:5(5Z,8Z,11Z,14Z,17Z)/0:0); catalysed by Glycerol-3-phosphate acyltransferase (Gpam)